# Cardiolipin Biosynthesis CL(a-13:0/14:0/14:0/21:0) (SMP0674986)

Organism: Rattus norvegicus
Category: Metabolite Pathway / Metabolic
Propagated by homology from SMP0230518

## Summary
Cardiolipin (CL) is an important component of the inner mitochondrial membrane where it constitutes about 20% of the total lipid composition. It is essential for the optimal function of numerous enzymes that are involved in mitochondrial energy metabolism (Wikipedia). Cardiolipin biosynthesis occurs mainly in the mitochondria, but there also exists an alternative synthesis route for CDP-diacylglycerol that takes place in the endoplasmic reticulum. This second route may supplement this pathway. All membrane-localized enzymes are coloured dark green in the image. First, dihydroxyacetone phosphate (or glycerone phosphate) from glycolysis is used by the cytosolic enzyme glycerol-3-phosphate dehydrogenase [NAD(+)] to synthesize sn-glycerol 3-phosphate. Second, the mitochondrial outer membrane enzyme glycerol-3-phosphate acyltransferase esterifies an acyl-group to the sn-1 position of sn-glycerol 3-phosphate to form 1-acyl-sn-glycerol 3-phosphate (lysophosphatidic acid or LPA). Third, the enzyme 1-acyl-sn-glycerol-3-phosphate acyltransferase converts LPA into phosphatidic acid (PA or 1,2-diacyl-sn-glycerol 3-phosphate) by esterifying an acyl-group to the sn-2 position of the glycerol backbone. PA is then transferred to the inner mitochondrial membrane to continue cardiolipin synthesis. Fourth, magnesium-dependent phosphatidate cytidylyltransferase catalyzes the conversion of PA into CDP-diacylglycerol. Fifth, CDP-diacylglycerol--glycerol-3-phosphate 3-phosphatidyltransferase synthesizes phosphatidylglycerophosphate (PGP). Sixth, phosphatidylglycerophosphatase and protein-tyrosine phosphatase dephosphorylates PGP to form phosphatidylglycerol (PG). Last, cardiolipin synthase catalyzes the synthesis of cardiolipin by transferring a phosphatidyl group from a second CDP-diacylglycerol to PG. It requires a divalent metal cation cofactor.

## References
PMID 15057822, PMID 22673903, PMID 15489334, PMID 15632090